One subsystem of iCH360_with_rpp (MathiasWagner-99/RuBisCO-Oxygenation-Data-analysis), a genome-scale metabolic model of Escherichia coli str. K-12 substr. MG1655: 59 reactions and 7 genes.
The model file names no subsystems; reactions are grouped by the subsystem or pathway that their identifiers have in BiGG, VMH, KEGG or MetaCyc, so a group may be only a fragment of its pathway.

1. 3-oxoacyl-[acyl-carrier-protein] reductase (n-C4:0), EC 1.1.1.100
   Acetoacetyl-ACP + H+ + Nicotinamide adenine dinucleotide phosphate - reduced ⇌ (3R)-3-Hydroxyacyl-[acyl-carrier protein] + Nicotinamide adenine dinucleotide phosphate  (cytosol)
   Genes: fabG

2. 3-hydroxyacyl-[acyl-carrier-protein] dehydratase (n-C4:0), EC 4.2.1.58
   (3R)-3-Hydroxyacyl-[acyl-carrier protein] → But-2-enoyl-[acyl-carrier protein] + H2O  (cytosol)
   Genes: fabZ or fabA

3. Enoyl-[acyl-carrier-protein] reductase (NADH) (n-C4:0), EC 2.3.1.-
   But-2-enoyl-[acyl-carrier protein] + H+ + Nicotinamide adenine dinucleotide - reduced → Butyryl-ACP (n-C4:0ACP) + Nicotinamide adenine dinucleotide  (cytosol)
   Genes: fabI

4. 3-oxoacyl-[acyl-carrier-protein] synthase (n-C6:0), EC 2.3.1.86
   Butyryl-ACP (n-C4:0ACP) + H+ + Malonyl-[acyl-carrier protein] → 3-Oxohexanoyl-[acyl-carrier protein] + Acyl carrier protein + CO2  (cytosol)
   Genes: (fabF and acpP) or (fabB and acpP)

5. 3-oxoacyl-[acyl-carrier-protein] reductase (n-C6:0), EC 2.3.1.86, 2.3.1.-, 2.3.1.85, 1.1.1.100
   3-Oxohexanoyl-[acyl-carrier protein] + H+ + Nicotinamide adenine dinucleotide phosphate - reduced ⇌ (R)-3-Hydroxyhexanoyl-[acyl-carrier protein] + Nicotinamide adenine dinucleotide phosphate  (cytosol)
   Genes: fabG

6. 3-hydroxyacyl-[acyl-carrier-protein] dehydratase (n-C6:0), EC 2.3.1.85, 4.2.1.58, 2.3.1.86, 4.2.1.59, 2.3.1.-
   (R)-3-Hydroxyhexanoyl-[acyl-carrier protein] → H2O + Trans-Hex-2-enoyl-[acyl-carrier protein]  (cytosol)
   Genes: fabZ or fabA

7. Enoyl-[acyl-carrier-protein] reductase (NADPH) (n-C6:0), EC 2.3.1.86
   H+ + Nicotinamide adenine dinucleotide phosphate - reduced + Trans-Hex-2-enoyl-[acyl-carrier protein] → Hexanoyl-ACP (n-C6:0ACP) + Nicotinamide adenine dinucleotide phosphate  (cytosol)
   Genes: fabI

8. 3-oxoacyl-[acyl-carrier-protein] synthase (n-C8:0), EC 2.3.1.86
   H+ + Hexanoyl-ACP (n-C6:0ACP) + Malonyl-[acyl-carrier protein] → 3-Oxooctanoyl-[acyl-carrier protein] + Acyl carrier protein + CO2  (cytosol)
   Genes: (fabF and acpP) or (fabB and acpP)

9. 3-oxoacyl-[acyl-carrier-protein] reductase (n-C8:0), EC 2.3.1.86, 2.3.1.-, 2.3.1.85, 1.1.1.100
   3-Oxooctanoyl-[acyl-carrier protein] + H+ + Nicotinamide adenine dinucleotide phosphate - reduced ⇌ (R)-3-Hydroxyoctanoyl-[acyl-carrier protein] + Nicotinamide adenine dinucleotide phosphate  (cytosol)
   Genes: fabG

10. 3-hydroxyacyl-[acyl-carrier-protein] dehydratase (n-C8:0), EC 2.3.1.85, 4.2.1.58, 2.3.1.86, 4.2.1.61, 4.2.1.59, 2.3.1.-
   (R)-3-Hydroxyoctanoyl-[acyl-carrier protein] → H2O + Trans-Oct-2-enoyl-[acyl-carrier protein]  (cytosol)
   Genes: fabZ or fabA

11. Enoyl-[acyl-carrier-protein] reductase (NADPH) (n-C8:0), EC 2.3.1.86
   H+ + Nicotinamide adenine dinucleotide phosphate - reduced + Trans-Oct-2-enoyl-[acyl-carrier protein] → Nicotinamide adenine dinucleotide phosphate + Octanoyl-ACP (n-C8:0ACP)  (cytosol)
   Genes: fabI

12. 3-oxoacyl-[acyl-carrier-protein] synthase (n-C10:0), EC 2.3.1.86
   H+ + Malonyl-[acyl-carrier protein] + Octanoyl-ACP (n-C8:0ACP) → 3-Oxodecanoyl-[acyl-carrier protein] + Acyl carrier protein + CO2  (cytosol)
   Genes: (fabF and acpP) or (fabB and acpP)

13. 3-oxoacyl-[acyl-carrier-protein] reductase (n-C10:0), EC 2.3.1.86, 2.3.1.-, 2.3.1.85, 1.1.1.100
   3-Oxodecanoyl-[acyl-carrier protein] + H+ + Nicotinamide adenine dinucleotide phosphate - reduced ⇌ (R)-3-Hydroxydecanoyl-[acyl-carrier protein] + Nicotinamide adenine dinucleotide phosphate  (cytosol)
   Genes: fabG

14. 3-hydroxyacyl-[acyl-carrier-protein] dehydratase (n-C10:0), EC 2.3.1.85, 4.2.1.58, 4.2.1.60, 2.3.1.86, 4.2.1.61, 4.2.1.59, 2.3.1.-
   (R)-3-Hydroxydecanoyl-[acyl-carrier protein] → H2O + Trans-Dec-2-enoyl-[acyl-carrier protein]  (cytosol)
   Genes: fabZ or fabA

15. Trans-2-decenoyl-ACP isomerase
   Trans-Dec-2-enoyl-[acyl-carrier protein] ⇌ Cis-dec-3-enoyl-[acyl-carrier protein] (n-C10:1)  (cytosol)
   Genes: fabA

16. 3-oxoacyl-[acyl-carrier-protein] synthase (n-C12:1), EC 2.3.1.41
   Cis-dec-3-enoyl-[acyl-carrier protein] (n-C10:1) + H+ + Malonyl-[acyl-carrier protein] → 3-oxo-cis-dodec-5-enoyl-[acyl-carrier protein] + Acyl carrier protein + CO2  (cytosol)
   Genes: fabB and acpP

17. 3-oxoacyl-[acyl-carrier-protein] reductase (n-C12:1), EC 1.1.1.100
   3-oxo-cis-dodec-5-enoyl-[acyl-carrier protein] + H+ + Nicotinamide adenine dinucleotide phosphate - reduced → (R)-3-hydroxy-cis-dodec-5-enoyl-[acyl-carrier protein] + Nicotinamide adenine dinucleotide phosphate  (cytosol)
   Genes: fabG

18. 3-hydroxyacyl-[acyl-carrier-protein] dehydratase (n-C12:1), EC 4.2.1.61
   (R)-3-hydroxy-cis-dodec-5-enoyl-[acyl-carrier protein] → H2O + Trans-3-cis-5-dodecenoyl-[acyl-carrier protein]  (cytosol)
   Genes: fabZ

19. Enoyl-[acyl-carrier-protein] reductase (NADH) (n-C12:1), EC 1.3.1.9
   H+ + Nicotinamide adenine dinucleotide - reduced + Trans-3-cis-5-dodecenoyl-[acyl-carrier protein] → Cis-dodec-5-enoyl-[acyl-carrier protein] (n-C12:1) + Nicotinamide adenine dinucleotide  (cytosol)
   Genes: fabI

20. 3-oxoacyl-[acyl-carrier-protein] synthase (n-C14:1), EC 2.3.1.41
   Cis-dodec-5-enoyl-[acyl-carrier protein] (n-C12:1) + H+ + Malonyl-[acyl-carrier protein] → 3-oxo-cis-myristol-7-eoyl-[acyl-carrier protein] + Acyl carrier protein + CO2  (cytosol)
   Genes: fabB and acpP

21. 3-oxoacyl-[acyl-carrier-protein] reductase (n-C14:1), EC 1.1.1.100
   3-oxo-cis-myristol-7-eoyl-[acyl-carrier protein] + H+ + Nicotinamide adenine dinucleotide phosphate - reduced → (R)-3-hydroxy-cis-myristol-7-eoyl-[acyl-carrier protein] + Nicotinamide adenine dinucleotide phosphate  (cytosol)
   Genes: fabG

22. 3-hydroxyacyl-[acyl-carrier-protein] dehydratase (n-C14:1), EC 4.2.1.61
   (R)-3-hydroxy-cis-myristol-7-eoyl-[acyl-carrier protein] → H2O + Trans-3-cis-7-myristoleoyl-[acyl-carrier protein]  (cytosol)
   Genes: fabZ

23. Enoyl-[acyl-carrier-protein] reductase (NADH) (n-C14:1), EC 1.3.1.9
   H+ + Nicotinamide adenine dinucleotide - reduced + Trans-3-cis-7-myristoleoyl-[acyl-carrier protein] → Nicotinamide adenine dinucleotide + Cis-tetradec-7-enoyl-[acyl-carrier protein] (n-C14:1)  (cytosol)
   Genes: fabI

24. 3-oxoacyl-[acyl-carrier-protein] synthase (n-C16:1), EC 2.3.1.41
   H+ + Malonyl-[acyl-carrier protein] + Cis-tetradec-7-enoyl-[acyl-carrier protein] (n-C14:1) → 3-oxo-cis-palm-9-eoyl-[acyl-carrier protein] + Acyl carrier protein + CO2  (cytosol)
   Genes: fabB and acpP

25. 3-oxoacyl-[acyl-carrier-protein] reductase (n-C16:1), EC 1.1.1.100
   3-oxo-cis-palm-9-eoyl-[acyl-carrier protein] + H+ + Nicotinamide adenine dinucleotide phosphate - reduced → (R)-3-hydroxy-cis-palm-9-eoyl-[acyl-carrier protein] + Nicotinamide adenine dinucleotide phosphate  (cytosol)
   Genes: fabG

26. 3-hydroxyacyl-[acyl-carrier-protein] dehydratase (n-C16:1), EC 4.2.1.61
   (R)-3-hydroxy-cis-palm-9-eoyl-[acyl-carrier protein] → H2O + Trans-3-cis-9-palmitoleoyl-[acyl-carrier protein]  (cytosol)
   Genes: fabZ

27. Enoyl-[acyl-carrier-protein] reductase (NADH) (n-C16:1), EC 1.3.1.9
   H+ + Nicotinamide adenine dinucleotide - reduced + Trans-3-cis-9-palmitoleoyl-[acyl-carrier protein] → Cis-hexadec-9-enoyl-[acyl-carrier protein] (n-C16:1) + Nicotinamide adenine dinucleotide  (cytosol)
   Genes: fabI

28. 3-oxoacyl-[acyl-carrier-protein] synthase (n-C18:1), EC 2.3.1.179
   H+ + Cis-hexadec-9-enoyl-[acyl-carrier protein] (n-C16:1) + Malonyl-[acyl-carrier protein] → 3-oxo-cis-vacc-11-enoyl-[acyl-carrier protein] + Acyl carrier protein + CO2  (cytosol)
   Genes: (fabF and acpP) or (fabB and acpP)

29. 3-oxoacyl-[acyl-carrier-protein] reductase (n-C18:1), EC 1.1.1.100
   3-oxo-cis-vacc-11-enoyl-[acyl-carrier protein] + H+ + Nicotinamide adenine dinucleotide phosphate - reduced → (R)-3-hydroxy-cis-vacc-11-enoyl-[acyl-carrier protein] + Nicotinamide adenine dinucleotide phosphate  (cytosol)
   Genes: fabG

30. 3-hydroxyacyl-[acyl-carrier-protein] dehydratase (n-C18:1), EC 4.2.1.61
   (R)-3-hydroxy-cis-vacc-11-enoyl-[acyl-carrier protein] → H2O + Trans-3-cis-11-vacceoyl-[acyl-carrier protein]  (cytosol)
   Genes: fabZ

31. Enoyl-[acyl-carrier-protein] reductase (NADH) (n-C18:1), EC 1.3.1.9
   H+ + Nicotinamide adenine dinucleotide - reduced + Trans-3-cis-11-vacceoyl-[acyl-carrier protein] → Nicotinamide adenine dinucleotide + Cis-octadec-11-enoyl-[acyl-carrier protein] (n-C18:1)  (cytosol)
   Genes: fabI

32. Enoyl-[acyl-carrier-protein] reductase (NADPH) (n-C18:1), EC 1.3.1.10
   H+ + Nicotinamide adenine dinucleotide phosphate - reduced + Trans-3-cis-11-vacceoyl-[acyl-carrier protein] → Nicotinamide adenine dinucleotide phosphate + Cis-octadec-11-enoyl-[acyl-carrier protein] (n-C18:1)  (cytosol)

33. Enoyl-[acyl-carrier-protein] reductase (NADPH) (n-C16:1), EC 1.3.1.10
   H+ + Nicotinamide adenine dinucleotide phosphate - reduced + Trans-3-cis-9-palmitoleoyl-[acyl-carrier protein] → Cis-hexadec-9-enoyl-[acyl-carrier protein] (n-C16:1) + Nicotinamide adenine dinucleotide phosphate  (cytosol)

34. Enoyl-[acyl-carrier-protein] reductase (NADPH) (n-C14:1), EC 1.3.1.10
   H+ + Nicotinamide adenine dinucleotide phosphate - reduced + Trans-3-cis-7-myristoleoyl-[acyl-carrier protein] → Nicotinamide adenine dinucleotide phosphate + Cis-tetradec-7-enoyl-[acyl-carrier protein] (n-C14:1)  (cytosol)

35. Enoyl-[acyl-carrier-protein] reductase (NADPH) (n-C12:1), EC 1.3.1.10
   H+ + Nicotinamide adenine dinucleotide phosphate - reduced + Trans-3-cis-5-dodecenoyl-[acyl-carrier protein] → Cis-dodec-5-enoyl-[acyl-carrier protein] (n-C12:1) + Nicotinamide adenine dinucleotide phosphate  (cytosol)

36. Enoyl-[acyl-carrier-protein] reductase (NADPH) (n-C10:0), EC 2.3.1.86
   H+ + Nicotinamide adenine dinucleotide phosphate - reduced + Trans-Dec-2-enoyl-[acyl-carrier protein] → Decanoyl-ACP (n-C10:0ACP) + Nicotinamide adenine dinucleotide phosphate  (cytosol)
   Genes: fabI

37. 3-oxoacyl-[acyl-carrier-protein] synthase (n-C12:0), EC 2.3.1.86
   Decanoyl-ACP (n-C10:0ACP) + H+ + Malonyl-[acyl-carrier protein] → 3-Oxododecanoyl-[acyl-carrier protein] + Acyl carrier protein + CO2  (cytosol)
   Genes: (fabF and acpP) or (fabB and acpP)

38. 3-oxoacyl-[acyl-carrier-protein] reductase (n-C12:0), EC 2.3.1.86, 2.3.1.-, 2.3.1.85, 1.1.1.100
   3-Oxododecanoyl-[acyl-carrier protein] + H+ + Nicotinamide adenine dinucleotide phosphate - reduced ⇌ (R)-3-Hydroxydodecanoyl-[acyl-carrier protein] + Nicotinamide adenine dinucleotide phosphate  (cytosol)
   Genes: fabG

39. 3-hydroxyacyl-[acyl-carrier-protein] dehydratase (n-C12:0), EC 2.3.1.85, 4.2.1.58, 4.2.1.60, 2.3.1.86, 4.2.1.61, 4.2.1.59, 2.3.1.-
   (R)-3-Hydroxydodecanoyl-[acyl-carrier protein] → H2O + Trans-Dodec-2-enoyl-[acyl-carrier protein]  (cytosol)
   Genes: fabZ or fabA

40. Enoyl-[acyl-carrier-protein] reductase (NADPH) (n-C12:0), EC 2.3.1.86
   H+ + Nicotinamide adenine dinucleotide phosphate - reduced + Trans-Dodec-2-enoyl-[acyl-carrier protein] → Dodecanoyl-ACP (n-C12:0ACP) + Nicotinamide adenine dinucleotide phosphate  (cytosol)
   Genes: fabI

41. 3-oxoacyl-[acyl-carrier-protein] synthase (n-C14:0), EC 2.3.1.86
   Dodecanoyl-ACP (n-C12:0ACP) + H+ + Malonyl-[acyl-carrier protein] → 3-Oxotetradecanoyl-[acyl-carrier protein] + Acyl carrier protein + CO2  (cytosol)
   Genes: (fabF and acpP) or (fabB and acpP)

42. 3-oxoacyl-[acyl-carrier-protein] reductase (n-C14:0), EC 2.3.1.86, 2.3.1.-, 2.3.1.85, 1.1.1.100
   3-Oxotetradecanoyl-[acyl-carrier protein] + H+ + Nicotinamide adenine dinucleotide phosphate - reduced ⇌ (R)-3-Hydroxytetradecanoyl-[acyl-carrier protein] + Nicotinamide adenine dinucleotide phosphate  (cytosol)
   Genes: fabG

43. 3-hydroxyacyl-[acyl-carrier-protein] dehydratase (n-C14:0), EC 2.3.1.85, 2.3.1.86, 4.2.1.61, 4.2.1.59, 2.3.1.-
   (R)-3-Hydroxytetradecanoyl-[acyl-carrier protein] → H2O + Trans-Tetradec-2-enoyl-[acyl-carrier protein]  (cytosol)
   Genes: fabZ or fabA

44. Enoyl-[acyl-carrier-protein] reductase (NADH) (n-C14:0), EC 2.3.1.-
   H+ + Nicotinamide adenine dinucleotide - reduced + Trans-Tetradec-2-enoyl-[acyl-carrier protein] → Myristoyl-ACP (n-C14:0ACP) + Nicotinamide adenine dinucleotide  (cytosol)
   Genes: fabI

45. 3-oxoacyl-[acyl-carrier-protein] synthase (n-C16:0), EC 2.3.1.86
   H+ + Malonyl-[acyl-carrier protein] + Myristoyl-ACP (n-C14:0ACP) → 3-Oxohexadecanoyl-[acyl-carrier protein] + Acyl carrier protein + CO2  (cytosol)
   Genes: (fabF and acpP) or (fabB and acpP)

46. 3-oxoacyl-[acyl-carrier-protein] reductase (n-C16:0), EC 2.3.1.86, 2.3.1.-, 2.3.1.85, 1.1.1.100
   3-Oxohexadecanoyl-[acyl-carrier protein] + H+ + Nicotinamide adenine dinucleotide phosphate - reduced ⇌ R-3-hydroxypalmitoyl-[acyl-carrier protein] + Nicotinamide adenine dinucleotide phosphate  (cytosol)
   Genes: fabG

47. 3-hydroxyacyl-[acyl-carrier-protein] dehydratase (n-C16:0), EC 2.3.1.85, 2.3.1.86, 4.2.1.61, 4.2.1.59, 2.3.1.-
   R-3-hydroxypalmitoyl-[acyl-carrier protein] → H2O + Trans-Hexadec-2-enoyl-[acyl-carrier protein]  (cytosol)
   Genes: fabZ or fabA

48. Enoyl-[acyl-carrier-protein] reductase (NADPH) (n-C16:0), EC 1.3.1.10
   H+ + Nicotinamide adenine dinucleotide phosphate - reduced + Trans-Hexadec-2-enoyl-[acyl-carrier protein] → Nicotinamide adenine dinucleotide phosphate + Palmitoyl-ACP (n-C16:0ACP)  (cytosol)
   Genes: fabI

49. 3-oxoacyl-[acyl-carrier-protein] synthase (n-C18:0), EC 2.3.1.41
   H+ + Malonyl-[acyl-carrier protein] + Palmitoyl-ACP (n-C16:0ACP) → 3-Oxooctadecanoyl-[acyl-carrier protein] + Acyl carrier protein + CO2  (cytosol)
   Genes: (fabF and acpP) or (fabB and acpP)

50. 3-oxoacyl-[acyl-carrier-protein] reductase (n-C18:0), EC 1.1.1.100
   3-Oxooctadecanoyl-[acyl-carrier protein] + H+ + Nicotinamide adenine dinucleotide phosphate - reduced ⇌ (R)-3-Hydroxyoctadecanoyl-[acyl-carrier protein] + Nicotinamide adenine dinucleotide phosphate  (cytosol)
   Genes: fabG

51. 3-hydroxyacyl-[acyl-carrier-protein] dehydratase (n-C18:0), EC 4.2.1.61, 4.2.1.-, 2.3.1.-
   (R)-3-Hydroxyoctadecanoyl-[acyl-carrier protein] → H2O + Trans-octadec-2-enoyl-[acyl-carrier protein]  (cytosol)
   Genes: fabZ or fabA

52. Enoyl-[acyl-carrier-protein] reductase (NADH) (n-C18:0), EC 1.3.1.9
   H+ + Nicotinamide adenine dinucleotide - reduced + Trans-octadec-2-enoyl-[acyl-carrier protein] → Nicotinamide adenine dinucleotide + Octadecanoyl-ACP (n-C18:0ACP)  (cytosol)
   Genes: fabI

53. Enoyl-[acyl-carrier-protein] reductase (NADPH) (n-C18:0), EC 1.3.1.10
   H+ + Nicotinamide adenine dinucleotide phosphate - reduced + Trans-octadec-2-enoyl-[acyl-carrier protein] → Nicotinamide adenine dinucleotide phosphate + Octadecanoyl-ACP (n-C18:0ACP)  (cytosol)
   Genes: fabI

54. Enoyl-[acyl-carrier-protein] reductase (NADH) (n-C16:0), EC 1.3.1.9
   H+ + Nicotinamide adenine dinucleotide - reduced + Trans-Hexadec-2-enoyl-[acyl-carrier protein] → Nicotinamide adenine dinucleotide + Palmitoyl-ACP (n-C16:0ACP)  (cytosol)
   Genes: fabI

55. Enoyl-[acyl-carrier-protein] reductase (NADPH) (n-C14:0), EC 2.3.1.86
   H+ + Nicotinamide adenine dinucleotide phosphate - reduced + Trans-Tetradec-2-enoyl-[acyl-carrier protein] → Myristoyl-ACP (n-C14:0ACP) + Nicotinamide adenine dinucleotide phosphate  (cytosol)
   Genes: fabI

56. Enoyl-[acyl-carrier-protein] reductase (NADH) (n-C12:0), EC 2.3.1.-
   H+ + Nicotinamide adenine dinucleotide - reduced + Trans-Dodec-2-enoyl-[acyl-carrier protein] → Dodecanoyl-ACP (n-C12:0ACP) + Nicotinamide adenine dinucleotide  (cytosol)
   Genes: fabI

57. Enoyl-[acyl-carrier-protein] reductase (NADH) (n-C10:0), EC 2.3.1.-
   H+ + Nicotinamide adenine dinucleotide - reduced + Trans-Dec-2-enoyl-[acyl-carrier protein] → Decanoyl-ACP (n-C10:0ACP) + Nicotinamide adenine dinucleotide  (cytosol)
   Genes: fabI

58. Enoyl-[acyl-carrier-protein] reductase (NADH) (n-C8:0), EC 2.3.1.-
   H+ + Nicotinamide adenine dinucleotide - reduced + Trans-Oct-2-enoyl-[acyl-carrier protein] → Nicotinamide adenine dinucleotide + Octanoyl-ACP (n-C8:0ACP)  (cytosol)
   Genes: fabI

59. Enoyl-[acyl-carrier-protein] reductase (NADH) (n-C6:0), EC 2.3.1.-
   H+ + Nicotinamide adenine dinucleotide - reduced + Trans-Hex-2-enoyl-[acyl-carrier protein] → Hexanoyl-ACP (n-C6:0ACP) + Nicotinamide adenine dinucleotide  (cytosol)
   Genes: fabI

Genes: fabA, fabB, acpP, fabI, fabG, fabZ, fabF

Subsystem: Cell Envelope Biosynthesis